One subsystem of Path2Models BMID000000141284, a genome-scale metabolic model of Dehalococcoides sp. (strain BAV1): 1 reaction and 2 genes.
The model assigns no subsystems; reactions are grouped by the KEGG pathway of their KEGG reaction, so a group may be only a fragment of its pathway. Arrows are two-way because the pipeline did not curate directions.

reaction | equation | compartment | EC | gene rule | PMID
D-alanine:D-alanine ligase (ADP-forming) | H(+) + D-alanyl-D-alanine + ADP + phosphate ⇌ 2 D-alanine zwitterion + ATP | intracellular | 6.3.2.4 | DehaBAV1_0602 or MetaCyc_GH6D_611_MONOMER | -

Subsystem: Peptidoglycan biosynthesis